filtered-Reactions.tbl (DriesClose/Validation-PaRMMoSaHN): ubiquinol-8 biosynthesis (eukaryotic)
Organism: an organism or community that the file does not name
4 reactions and 1 gene.

reaction | equation | compartment | EC | gene rule | PMID
rxn03391 | S-Adenosyl-L-methionine + 2-Hexaprenyl-6-methoxy-1,4-benzoquinone → H+ + S-Adenosyl-homocysteine + 2-Hexaprenyl-3-methyl-6-methoxy-1,4-benzoquinone | cytosol | 2.1.1.201 | MAHDIM_09405 | -
rxn03397_c0 | S-Adenosyl-L-methionine + 2-Octaprenyl-6-methoxy-1,4-benzoquinone → H+ + S-Adenosyl-homocysteine + 2-Octaprenyl-3-methyl-6-methoxy-1,4-benzoquinone | cytosol | 2.1.1.201 | MAHDIM_09405 | -
2-Octaprenyl-6-methoxy-benzoquinol methylase | S-Adenosyl-L-methionine + 2-Octaprenyl-6-methoxy-1,4-benzoquinol → H+ + S-Adenosyl-homocysteine + 2-Octaprenyl3-methyl-6-methoxy- 1,4-benzoquinol | cytosol | 2.1.1.201 | MAHDIM_09405 | -
R08774 | S-Adenosyl-L-methionine + 2-Polyprenyl-6-methoxy-1,4-benzoquinone → H+ + S-Adenosyl-homocysteine + 2-Polyprenyl-3-methyl-6-methoxy-1,4-benzoquinone | cytosol | 2.1.1.201 | MAHDIM_09405 | -